One subsystem of SRR9206067.asm1 (Gibbons-Lab/2021_microbiome_course_data), a genome-scale metabolic model of an organism or community that the file does not name: 12 reactions and 10 genes.
The model file names no subsystems; reactions are grouped by the subsystem or pathway that their identifiers have in BiGG, VMH, KEGG or MetaCyc, so a group may be only a fragment of its pathway.

- N-Acetyl-D-mannosamine + H2O + Phosphoenolpyruvate ⇌ N-Acetylneuraminate + Phosphate in the cytosol. N-Acetylneuraminate pyruvate-lyase (EC 2.5.1.56), encoded by k141_54_429.
- H2O + Two linked disacharide pentapeptide and tripeptide murein units (uncrosslinked, middle of chain) → D-Alanine + Two linked disacharide tetrapeptide and tripeptide murein units (uncrosslinked, middle of chain) in the periplasm. Murein D,D-carboxypeptidase (murein5p3p) (periplasm) (EC 3.4.16.4), encoded by k141_37_229 or k141_3_25.
- 2 Undecaprenyl-diphospho-N-acetylmuramoyl-(N-acetylglucosamine)-L-ala-D-glu-meso-2,6-diaminopimeloyl-D-ala-D-ala [cytosol] → 2 H+ [cytosol] + Two linked disacharide pentapeptide murein units (uncrosslinked, middle of chain) [periplasm] + 2 Undecaprenyl diphosphate [cytosol]. Murein polymerizing transglycosylase, encoded by k141_20_64 or k141_34_172 or k141_37_331 or k141_57_164 or (k141_20_64 and k141_37_331) or (k141_34_172 and k141_37_331).
- Two linked disacharide pentapeptide murein units (uncrosslinked, middle of chain) → D-Alanine + Two disacharide linked murein units, pentapeptide crosslinked tetrapeptide (A2pm->D-ala) (middle of chain) in the periplasm. Murein crosslinking transpeptidase 1A:(A2pm->D-ala) (periplasm), encoded by k141_34_172 or k141_37_327 or k141_56_36 or k141_57_164 or (k141_34_172 and k141_56_36).
- H2O + Two disacharide linked murein units, pentapeptide crosslinked tetrapeptide (A2pm->D-ala) (middle of chain) → D-Alanine + Two disacharide linked murein units, tetrapeptide corsslinked tetrapeptide (A2pm->D-ala) (middle of chain) in the periplasm. Murein D,D-carboxypeptidase (murein5px4p) (periplasm) (EC 3.4.16.4), encoded by k141_37_229 or k141_3_25.
- Two linked disacharide pentapeptide murein units (uncrosslinked, middle of chain) → D-Alanyl-D-alanine + Two disacharide linked murein units, pentapeptide corsslinked tripeptide (A2pm->A2pm) (middle of chain) in the periplasm. Murein crosslinking transpeptidase 1B:(A2pm->A2pm) (periplasm), encoded by k141_34_172 or k141_57_164.
- H2O + Two disacharide linked murein units, pentapeptide corsslinked tripeptide (A2pm->A2pm) (middle of chain) → D-Alanyl-D-alanine + Two disacharide linked murein units, tripeptide crosslinked tripeptide (A2pm->A2pm) (middle of chain) in the periplasm. Murein L,D-carboxypeptidase (murein5px3p) (periplasm) (EC 3.4.17.13), no gene assigned.
- H2O + Two linked disacharide pentapeptide murein units (uncrosslinked, middle of chain) → D-Alanine + Two linked disacharide pentapeptide and tetrapeptide murein units (uncrosslinked, middle of chain) in the periplasm. Murein D,D-carboxypeptidase (murein5p5p) (periplasm) (EC 3.4.16.4), encoded by k141_37_229 or k141_3_25.
- H2O + Two linked disacharide pentapeptide and tetrapeptide murein units (uncrosslinked, middle of chain) → D-Alanine + Two linked disacharide tetrapeptide murein units (uncrosslinked, middle of chain) in the periplasm. Murein D,D-carboxypeptidase (murein5p4p) (periplasm) (EC 3.4.16.4), encoded by k141_37_229 or k141_3_25.
- Two linked disacharide pentapeptide murein units (uncrosslinked, middle of chain) [periplasm] + Undecaprenyl-diphospho-N-acetylmuramoyl-(N-acetylglucosamine)-L-ala-D-glu-meso-2,6-diaminopimeloyl-D-ala-D-ala [cytosol] → H+ [cytosol] + Three linked disacharide pentapeptide murein units (uncrosslinked, middle of chain) [periplasm] + Undecaprenyl diphosphate [cytosol]. Murein polymerizing transglycosylase 2 (three linked units), encoded by k141_20_64 or k141_34_172 or k141_37_126 or k141_37_331 or k141_57_164 or (k141_20_64 and k141_37_331) or (k141_34_172 and k141_37_331).
- Three linked disacharide pentapeptide murein units (uncrosslinked, middle of chain) → 2 D-Alanine + Three disacharide linked murein units (pentapeptide crosslinked tetrapeptide (A2pm->D-ala) tetrapeptide corsslinked tetrapeptide (A2pm->D-ala)) (middle of chain) in the periplasm. Murein crosslinking transpeptidase 1A:(A2pm->D-ala) (periplasm), encoded by k141_34_172 or k141_37_327 or k141_56_36 or k141_57_164 or (k141_34_172 and k141_56_36).
- H2O + Three disacharide linked murein units (pentapeptide crosslinked tetrapeptide (A2pm->D-ala) tetrapeptide corsslinked tetrapeptide (A2pm->D-ala)) (middle of chain) → D-Alanine + Three disacharide linked murein units (tetrapeptide crosslinked tetrapeptide (A2pm->D-ala) & tetrapeptide corsslinked tetrapeptide (A2pm->D-ala)) (middle of chain) in the periplasm. Murein D,D-carboxypeptidase (murein5px4px4p) (periplasm) (EC 3.4.16.4), encoded by k141_37_229 or k141_3_25.

Subsystem: Murein Biosynthesis